Model Exported from COBRA Toolbox (mfondi/CDKL5_recombinant_production): Vitamin B6 metabolism
Organism: an organism or community that the file does not name
9 reactions and 9 genes.
The model file names no subsystems; reactions are grouped by the subsystem or pathway that their identifiers have in BiGG, VMH, KEGG or MetaCyc, so a group may be only a fragment of its pathway.

- H2O + NAD + D-Erythrose4-phosphate <=> NADH + 2 H+ + 4-Phosphoerythronate in the cytosol. D-erythrose 4-phosphate:NAD+ oxidoreductase (EC 1.2.1.72), encoded by (COBRAProtein64 and COBRAProtein125) or COBRAProtein65.
- NAD + 4-Phosphoerythronate <=> NADH + H+ + 2-Oxo-3-hydroxy-4-phosphobutanoate in the cytosol. 4-phospho-D-erythronate:NAD+ 2-oxidoreductase (EC 1.1.1.290), encoded by COBRAProtein593.
- 2-Oxoglutarate + 4-(Phosphonooxy)-threonine <=> L-Glutamate + 2-Oxo-3-hydroxy-4-phosphobutanoate in the cytosol. O-Phospho-4-hydroxy-L-threonine:2-oxoglutarate aminotransferase (EC 2.6.1.52), encoded by COBRAProtein227.
- H2O + 4-(Phosphonooxy)-threonine => Phosphate + H+ + 4-Hydroxy-L-threonine in the cytosol. O-Phospho-4-hydroxy-L-threonine phospho-lyase (adding water) (EC 4.2.3.1), encoded by COBRAProtein368.
- H2O + O2 + Pyridoxamine phosphate <=> NH3 + Pyridoxal phosphate + H2O2 in the cytosol. Pyridoxamine-5'-phosphate:oxygen oxidoreductase (deaminating) (EC 1.4.3.5), encoded by COBRAProtein165.
- O2 + Pyridoxine phosphate <=> Pyridoxal phosphate + H2O2 in the cytosol. Pyridoxine 5-phosphate:oxygen oxidoreductase (deaminating) (EC 1.4.3.5), encoded by COBRAProtein165.
- NAD + 4-(Phosphonooxy)-threonine <=> NADH + H+ + 2-Amino-3-oxo-4-phosphonooxybutyrate in the cytosol. NAD-dependent threonine 4-phosphate dehydrogenase (EC 1.1.1.262), encoded by COBRAProtein531.
- H+ + 2-Amino-3-oxo-4-phosphonooxybutyrate => CO2 + 3-Amino-2-oxopropyl phosphate in the cytosol. rxn05116, spontaneous (no gene).
- 1-deoxy-D-xylulose5-phosphate + 3-Amino-2-oxopropyl phosphate => 2 H2O + Phosphate + 2 H+ + Pyridoxine phosphate in the cytosol. pyridoxine 5'-phosphate synthase (EC 2.6.99.2), encoded by COBRAProtein470.

Genes: COBRAProtein64, COBRAProtein125, COBRAProtein65, COBRAProtein165, COBRAProtein227, COBRAProtein470, COBRAProtein368, COBRAProtein531, COBRAProtein593